Amino sugar and nucleotide sugar metabolism in Streptococcus pneumoniae TCH8431/19A
Subsystem of 525381.4 (emmamglass/PATHGENN), a genome-scale metabolic model of Streptococcus pneumoniae TCH8431/19A. It holds 15 reactions and 20 genes.
The model file names no subsystems; reactions are grouped by the subsystem or pathway that their identifiers have in BiGG, VMH, KEGG or MetaCyc, so a group may be only a fragment of its pathway.
The model names genes by KEGG entries, such as spw:SPCG_1648. These are probably homologs, not this organism's own genes.

1. N-Acetylneuraminate pyruvate-lyase (N-acetyl-D-mannosamine-forming) (rxn15267_c), EC 4.1.3.3
   5-acetamido-3,5-dideoxy-D-glycero-beta-D-galacto-non-2-ulopyranosonate <-> N-Acetyl-D-mannosamine + Pyruvate  (cytosol)
   Genes: spw:SPCG_1648

2. rxn07474 (rxn07474_c), EC 2.6.1.87, 2.6.1.92
   UDP-L-Ara4O + L-Glutamate <-> UDP-L-Ara4N + 2-Oxoglutarate  (cytosol)
   Genes: dor:Desor_5325

3. acetyl-CoA:UDP-4-amino-4,6-dideoxy-N-acetyl-beta-L-altrosamine 4-N-acetyltransferase (rxn16683_c), EC 2.3.1.-, 2.3.1.202
   UDP-2-acetamido-4-amino-2,4,6-trideoxy-beta-L-altrose + Acetyl-CoA -> UDP-2,4-bis(acetamido)-2,4,6-trideoxy-beta-L-altropyranose + CoA + H+  (cytosol)
   Genes: cll:CONCH_1276

4. chitobiose N-acetylglucosaminohydrolase (rxn15005_c), EC 3.2.1.52
   Chitobiose + H2O <-> 2 N-Acetyl-beta-D-glucosamine  (cytosol)
   Genes: snt:SPT_2154 or spnn:T308_00220 or rmr:Rmar_0925 or fbe:FF125_09250 or sor:SOR_1642

5. N-Acetyl-D-glucosamine-6-phosphate amidohydrolase (rxn01484_c), EC 3.5.1.25
   N-Acetyl-D-glucosamine 6-phosphate + H2O <-> Acetate + D-Glucosamine phosphate  (cytosol)
   Genes: spd:SPD_1866

6. Phosphoglucosamine Mutase (rxn32450_c), EC 5.4.2.10
   D-Glucosamine phosphate <-> D-Glucosamine1-phosphate  (cytosol)
   Genes: sjj:SPJ_1466

7. Glucosamine-1-Phosphate N-Acetyltransferase (rxn30020_c), EC 2.3.1.157
   Acetyl-CoA + D-Glucosamine1-phosphate -> CoA + H+ + N-Acetyl-D-glucosamine1-phosphate  (cytosol)
   Genes: snt:SPT_1216

8. Udp-N-Acetylglucosamine Diphosphorylase (rxn30068_c), EC 2.7.7.23
   UTP + N-Acetyl-D-glucosamine1-phosphate <-> UDP-N-acetylglucosamine + PPi  (cytosol)
   Genes: snt:SPT_1216

9. Phosphoenolpyruvate:Udp-N-Acetyl-D-Glucosamine 1-Carboxyvinyl-Transferase (rxn00461_c), EC 2.5.1.7
   UDP-N-acetylglucosamine + Phosphoenolpyruvate -> UDP-N-acetylglucosamine enolpyruvate + Phosphate  (cytosol)
   Genes: spn:SP_1966 or psim:KR76_13505 or spn:SP_1081

10. UDP-N-acetylmuramate:NADP+ oxidoreductase (rxn02285_c), EC 1.1.1.158, 1.3.1.98
   NADP + UDP-MurNAc <-> NADPH + H+ + UDP-N-acetylglucosamine enolpyruvate  (cytosol)
   Genes: spn:SP_1390

11. UDP-N-acetylmuramate:NADP+ oxidoreductase (rxn02284_c), EC 1.1.1.158, 1.3.1.98
   UDP-MurNAc + NAD <-> NADH + H+ + UDP-N-acetylglucosamine enolpyruvate  (cytosol)
   Genes: spn:SP_1390

12. Udp-N-Acetylglucosamine Hydro-Lyase (Inverting; Udp-2-Acetamido-2,6-Dideoxy-Beta-L-Arabino-Hexos-4-Ulose-Forming) (rxn16543_c), EC 4.2.1.115
   UDP-N-acetylglucosamine -> UDP-2-acetamido-2,6-dideoxy-beta-L-arabino-4-hexulose + H2O  (cytosol)
   Genes: gah:GAH_01467

13. UDP-N-acetyl-D-glucosamine 2-epimerase (rxn00297_c), EC 5.1.3.14
   UDP-N-acetylglucosamine <-> UDP-N-acetyl-D-mannosamine  (cytosol)
   Genes: spv:SPH_0465

14. D-Glucosamine-6-Phosphate Aminohydrolase (Ketol Isomerizing) (rxn15061_c), EC 3.5.99.6
   H2O + D-Glucosamine phosphate <-> NH3 + 6-O-phosphonato-beta-D-fructofuranose  (cytosol)
   Genes: sjj:SPJ_1314

15. N-Acetyl-D-glucosamine 6-phosphate 2-epimerase (rxn01506_c), EC 5.1.3.9
   N-Acetyl-D-glucosamine 6-phosphate <-> N-Acetylmannosamine 6-phosphate  (cytosol)
   Genes: spn:SP_1685 or len:LEP3755_23670